target_model_Cluster01_t1pks_nrps (kaist-sbml/gem): Limonene and pinene degradation
Organism: an organism or community that the file does not name
5 reactions and 3 genes.

1. limonene-1,2-epoxide hydrolase (R05784)
   H2O + limonene 1,2-epoxide ⇌ limonene-1,2-diol  (cytoplasm)
   Genes: XNR_RS14195

2. limonene-1,2-epoxide hydrolase (R09387)
   H2O + a (4S)-1,2-epoxymenth-8-ene ⇌ (1R,2R,4S)-limonene-1,2-diol  (cytoplasm)
   Genes: XNR_RS14195

3. Aldehyde:NAD+ oxidoreductase (R06366)
   NAD+ + perillyl aldehyde + H2O ⇌ 2 H+ + NADH + perillate  (cytoplasm)
   Genes: XNR_RS19840

4. 3-hydroxy-2,6-dimethyl-5-methylene-heptanoyl-CoA hydro-lyase (R06411)
   cis-2-Methyl-5-isopropylhexa-2,5-dienoyl-CoA + H2O ⇌ 3-Hydroxy-2,6-dimethyl-5-methylene-heptanoyl-CoA  (cytoplasm)
   Genes: XNR_RS00725

5. trans-2-Methyl-5-isopropylhexa-2,5-dienoyl-CoA hydro-lyase (R06412)
   trans-2-Methyl-5-isopropylhexa-2,5-dienoyl-CoA + H2O ⇌ 3-Hydroxy-2,6-dimethyl-5-methylene-heptanoyl-CoA  (cytoplasm)
   Genes: XNR_RS00725